Microbial metabolism in diverse environments - Taylorella equigenitalis 14/56
KEGG pathway teg01120
Organism: Taylorella equigenitalis 14/56 (Prokaryotes > Bacteria > Betaproteobacteria > Taylorella)
Projected from a reference pathway through KEGG orthologs, so not all of it need apply to this organism.
Class: Pathway map

[Reductive pentose phosphate cycle (Calvin cycle) (module M00165, partly present)]
1) CO2 + D-Ribulose 1,5-bisphosphate <=> 3-Phospho-D-glycerate. Reaction R00024. No gene is listed for this step.
2) 3-Phospho-D-glycerate <=> 3-Phospho-D-glyceroyl phosphate. ATP + 3-Phospho-D-glycerate <=> ADP + 3-Phospho-D-glyceroyl phosphate (R01512, EC 2.7.2.3). Catalysed by phosphoglycerate kinase: pgk (KUK_0332).
3) 3-Phospho-D-glyceroyl phosphate <=> D-Glyceraldehyde 3-phosphate. D-Glyceraldehyde 3-phosphate + Orthophosphate + NAD+ <=> 3-Phospho-D-glyceroyl phosphate + NADH + H+ (R01061, EC 1.2.1.12). Catalysed by glyceraldehyde 3-phosphate dehydrogenase (phosphorylating): gap (KUK_0331).
4) D-Glyceraldehyde 3-phosphate <=> Glycerone phosphate (R01015, EC 5.3.1.1). Catalysed by triosephosphate isomerase (TIM): tpi (KUK_0116).
5) D-Glyceraldehyde 3-phosphate + Glycerone phosphate <=> D-Fructose 1,6-bisphosphate. D-Fructose 1,6-bisphosphate <=> Glycerone phosphate + D-Glyceraldehyde 3-phosphate (R01068, EC 4.1.2.13). Catalysed by fructose-bisphosphate aldolase, class II: fba (KUK_0334).
6) D-Fructose 1,6-bisphosphate <=> D-Fructose 6-phosphate. D-Fructose 1,6-bisphosphate + H2O <=> D-Fructose 6-phosphate + Orthophosphate (R00762, EC 3.1.3.11). Catalysed by fructose-1,6-bisphosphatase I: fbp (KUK_0018).
7) D-Fructose 6-phosphate + D-Glyceraldehyde 3-phosphate <=> D-Erythrose 4-phosphate + D-Xylulose 5-phosphate (R01067, EC 2.2.1.1). Catalysed by transketolase: tktA (KUK_0330).
8) D-Erythrose 4-phosphate + Glycerone phosphate <=> Sedoheptulose 1,7-bisphosphate. Sedoheptulose 1,7-bisphosphate <=> Glycerone phosphate + D-Erythrose 4-phosphate (R01829, EC 4.1.2.13). Catalysed by fructose-bisphosphate aldolase, class II: fba.
9) From the product of step 7: D-Erythrose 4-phosphate + D-Fructose 6-phosphate <=> Sedoheptulose 7-phosphate + D-Glyceraldehyde 3-phosphate. Reaction R08575. No gene is listed for this step.
10) From the product of step 8: Sedoheptulose 1,7-bisphosphate <=> Sedoheptulose 7-phosphate. Reaction R01845. No gene is listed for this step.
11) Sedoheptulose 7-phosphate + D-Glyceraldehyde 3-phosphate <=> D-Ribose 5-phosphate + D-Xylulose 5-phosphate (R01641, EC 2.2.1.1). Catalysed by transketolase: tktA.
12) D-Ribose 5-phosphate <=> D-Ribulose 5-phosphate (R01056, EC 5.3.1.6). Catalysed by ribose 5-phosphate isomerase A: rpiA (KUK_0996).
13) From the product of step 11: D-Xylulose 5-phosphate <=> D-Ribulose 5-phosphate. D-Ribulose 5-phosphate <=> D-Xylulose 5-phosphate (R01529, EC 5.1.3.1). Catalysed by ribulose-phosphate 3-epimerase: cbbeP (KUK_1203).
14) D-Ribulose 5-phosphate <=> D-Ribulose 1,5-bisphosphate. Reaction R01523. No gene is listed for this step.

[Reductive citrate cycle (Arnon-Buchanan cycle) (module M00173, partly present)]
1) Acetyl-CoA <=> Pyruvate. Reaction R01196 or R10866. No gene is listed for this step.
2) Pyruvate <=> Phosphoenolpyruvate. ATP + Pyruvate + H2O <=> AMP + Phosphoenolpyruvate + Orthophosphate (R00199, EC 2.7.9.2). Catalysed by pyruvate, water dikinase: pps (KUK_0650).
3) Phosphoenolpyruvate <=> Oxaloacetate. Reaction R00345. No gene is listed for this step.
4) Oxaloacetate <=> (S)-Malate. (S)-Malate + NAD+ <=> Oxaloacetate + NADH + H+ (R00342, EC 1.1.1.37). Catalysed by malate dehydrogenase: KUK_1306.
5) (S)-Malate <=> Fumarate. (S)-Malate <=> Fumarate + H2O (R01082, EC 4.2.1.2). Catalysed by fumarate hydratase, class I: fumA (KUK_0125).
6) Fumarate <=> Succinate. Quinone + Succinate <=> Hydroquinone + Fumarate (R02164, EC 1.3.5.1). Catalysed by succinate dehydrogenase flavoprotein subunit: sdhA (KUK_1303); succinate dehydrogenase iron-sulfur subunit: sdhB (KUK_1302); succinate dehydrogenase cytochrome b subunit: sdhC (KUK_1305); succinate dehydrogenase membrane anchor subunit: sdhD (KUK_1304).
7) Succinate <=> Succinyl-CoA. ATP + Succinate + CoA <=> ADP + Orthophosphate + Succinyl-CoA (R00405, EC 6.2.1.5). Catalysed by succinyl-CoA synthetase alpha subunit: sucD (KUK_1263); succinyl-CoA synthetase beta subunit: sucCD (KUK_1264).
8) Succinyl-CoA <=> 2-Oxoglutarate. Reaction R01197. No gene is listed for this step.
9) 2-Oxoglutarate <=> Isocitrate. Isocitrate + NADP+ <=> 2-Oxoglutarate + CO2 + NADPH + H+ (R00267, EC 1.1.1.42). Catalysed by isocitrate dehydrogenase: icd (KUK_0129).
10) Isocitrate <=> cis-Aconitate. Isocitrate <=> cis-Aconitate + H2O (R01900, EC 4.2.1.3). Catalysed by aconitate hydratase 2 / 2-methylisocitrate dehydratase: acnB (KUK_0483).
11) cis-Aconitate <=> Citrate. Citrate <=> cis-Aconitate + H2O (R01325, EC 4.2.1.3). Catalysed by aconitate hydratase 2 / 2-methylisocitrate dehydratase: acnB.
12) Citrate <=> (3S)-Citryl-CoA. Reaction R01322. No gene is listed for this step.
13) (3S)-Citryl-CoA <=> Oxaloacetate + Acetyl-CoA. Reaction R00354. No gene is listed for this step.

[Pentose phosphate pathway (Pentose phosphate cycle) (module M00004, partly present)]
1) beta-D-Glucose 6-phosphate <=> D-Glucono-1,5-lactone 6-phosphate. Reaction R02736 or R10907. No gene is listed for this step.
2) D-Glucono-1,5-lactone 6-phosphate <=> 6-Phospho-D-gluconate. Reaction R02035. No gene is listed for this step.
3) 6-Phospho-D-gluconate <=> D-Ribulose 5-phosphate. Reaction R01528 or R10221. No gene is listed for this step.
4) D-Ribulose 5-phosphate <=> D-Xylulose 5-phosphate. Reaction R01529 (cbbeP), as in step 13 of module M00165.
5) From the product of step 3: D-Ribulose 5-phosphate <=> D-Ribose 5-phosphate. Reaction R01056 (rpiA), as in step 12 of module M00165.
6) D-Ribose 5-phosphate + D-Xylulose 5-phosphate <=> Sedoheptulose 7-phosphate + D-Glyceraldehyde 3-phosphate. Reaction R01641 (tktA), as in step 11 of module M00165.
7) Sedoheptulose 7-phosphate + D-Glyceraldehyde 3-phosphate <=> D-Erythrose 4-phosphate + D-Fructose 6-phosphate. Reaction R08575. No gene is listed for this step.
8) D-Erythrose 4-phosphate + D-Xylulose 5-phosphate <=> D-Fructose 6-phosphate + D-Glyceraldehyde 3-phosphate. Reaction R01067 (tktA), as in step 7 of module M00165.
9) D-Fructose 6-phosphate <=> alpha-D-Glucose 6-phosphate. alpha-D-Glucose 6-phosphate <=> D-Fructose 6-phosphate (R13199, EC 5.3.1.9). Catalysed by glucose-6-phosphate isomerase: pgi (KUK_1349).
10) alpha-D-Glucose 6-phosphate <=> beta-D-Glucose 6-phosphate (R02739, EC 5.3.1.9). Catalysed by glucose-6-phosphate isomerase: pgi.

[Further reactions]
Acetyl-CoA <=> Malonyl-CoA. ATP + Acetyl-CoA + HCO3- <=> ADP + Orthophosphate + Malonyl-CoA (R00742, EC 6.4.1.2). Catalysed by acetyl-CoA carboxylase, biotin carboxylase subunit: fabG (KUK_0276); acetyl-CoA carboxylase carboxyl transferase subunit alpha: accA (KUK_0467); acetyl-CoA carboxylase carboxyl transferase subunit beta: accD (KUK_0066); acetyl-CoA carboxylase biotin carboxyl carrier protein: fabE (KUK_0275).
Oxaloacetate + Acetyl-CoA <=> Citrate. Citrate + CoA <=> Acetyl-CoA + H2O + Oxaloacetate (R00351, EC 2.3.3.1). Catalysed by citrate synthase: gltA (KUK_1300).
Isocitrate <=> Oxalosuccinate. Isocitrate + NADP+ <=> Oxalosuccinate + NADPH + H+ (R01899, EC 1.1.1.42). Catalysed by isocitrate dehydrogenase: icd.
Oxalosuccinate <=> 2-Oxoglutarate. Oxalosuccinate <=> 2-Oxoglutarate + CO2 (R00268, EC 1.1.1.42). Catalysed by isocitrate dehydrogenase: icd.
2-Oxoglutarate <=> L-Glutamate. L-Glutamate + NADP+ + H2O <=> 2-Oxoglutarate + Ammonia + NADPH + H+ (R00248, EC 1.4.1.4). Catalysed by glutamate dehydrogenase (NADP+): gdhA (KUK_0181).
5-Oxopentanoate <=> Glutarate. 5-Oxopentanoate + NAD+ + H2O <=> Glutarate + NADH + H+ (R02401, EC 1.2.1.20). Catalysed by succinate-semialdehyde dehydrogenase / glutarate-semialdehyde dehydrogenase: KUK_0674, gabD (KUK_1307).
L-Lysine <=> D-Lysine (R00460, EC 5.1.1.10). Catalysed by amino-acid racemase: KUK_1286.
L-Pipecolate <=> (S)-2,3,4,5-Tetrahydropyridine-2-carboxylate. (S)-2,3,4,5-Tetrahydropyridine-2-carboxylate <=> L-Pipecolate (R08414). Catalysed by L-pipecolate oxidase: KUK_1401.
L-2-Aminoadipate 6-semialdehyde <=> L-2-Aminoadipate (R13037). Catalysed by L-aminoadipate-semialdehyde dehydrogenase: KUK_1399.
L-2-Aminoadipate <=> 2-Oxoadipate. L-2-Aminoadipate + 2-Oxoglutarate <=> 2-Oxoadipate + L-Glutamate (R01939, EC 2.6.1.39). Catalysed by 2-aminoadipate transaminase: KUK_1396.
2-Oxoadipate <=> (R)-2-Hydroxyglutarate. 2-Oxoadipate + Oxygen <=> (R)-2-Hydroxyglutarate + CO2 (R13011, EC 1.13.11.93). Catalysed by 2-oxoadipate dioxygenase/decarboxylase: KUK_1395.
Glycine <=> L-Serine. 5,10-Methylenetetrahydrofolate + Glycine + H2O <=> Tetrahydrofolate + L-Serine (R00945, EC 2.1.2.1). Catalysed by glycine hydroxymethyltransferase: glyA (KUK_0292).
2-Phospho-D-glycerate <=> Phosphoenolpyruvate. 2-Phospho-D-glycerate <=> Phosphoenolpyruvate + H2O (R00658, EC 4.2.1.11). Catalysed by enolase 1/2/3: eno (KUK_1406).
Acetate <=> Acetyl-CoA. ATP + Acetate + CoA <=> AMP + Diphosphate + Acetyl-CoA (R00235, EC 6.2.1.1). Catalysed by acetyl-CoA synthetase: KUK_0449.
10-Formyltetrahydrofolate <=> 5,10-Methenyltetrahydrofolate. 5,10-Methenyltetrahydrofolate + H2O <=> 10-Formyltetrahydrofolate + H+ (R01655, EC 3.5.4.9). Catalysed by methylenetetrahydrofolate dehydrogenase (NADP+) / methenyltetrahydrofolate cyclohydrolase: folD (KUK_0616).
5,10-Methenyltetrahydrofolate <=> 5,10-Methylenetetrahydrofolate. 5,10-Methylenetetrahydrofolate + NADP+ <=> 5,10-Methenyltetrahydrofolate + NADPH (R01220, EC 1.5.1.5). Catalysed by methylenetetrahydrofolate dehydrogenase (NADP+) / methenyltetrahydrofolate cyclohydrolase: folD.
(2R)-3-Sulfolactate <=> 3-Sulfopyruvate. (2R)-3-Sulfolactate + NAD+ <=> 3-Sulfopyruvate + NADH + H+ (R07136, EC 1.1.1.37). Catalysed by malate dehydrogenase: KUK_1306.
L-Aspartate <=> 4-Phospho-L-aspartate. ATP + L-Aspartate <=> ADP + 4-Phospho-L-aspartate (R00480, EC 2.7.2.4). Catalysed by aspartate kinase: ask (KUK_0477).
4-Phospho-L-aspartate <=> L-Aspartate 4-semialdehyde. L-Aspartate 4-semialdehyde + Orthophosphate + NADP+ <=> 4-Phospho-L-aspartate + NADPH + H+ (R02291, EC 1.2.1.11). Catalysed by aspartate-semialdehyde dehydrogenase: asd (KUK_0418).
(S)-Malate <=> Pyruvate + CO2. (S)-Malate + NADP+ <=> Pyruvate + CO2 + NADPH + H+ (R00216, EC 1.1.1.40). Catalysed by malate dehydrogenase (oxaloacetate-decarboxylating)(NADP+): maeB (KUK_0569).
Nitrite <=> Nitric oxide. Nitric oxide + H2O + Ferricytochrome c <=> Nitrite + Ferrocytochrome c + H+ (R00783, EC 1.7.2.1). Catalysed by nitrite reductase (NO-forming): nirK2 (KUK_0832).
Nitrite <=> Nitric oxide. Nitric oxide + H2O + Oxidized azurin <=> Nitrite + Reduced azurin + H+ (R00785, EC 1.7.2.1). Catalysed by nitrite reductase (NO-forming): nirK2.
Thiosulfate <=> Tetrathionate. 2 Thiosulfate + 2 Ferricytochrome c <=> Tetrathionate + 2 Ferrocytochrome c (R00029, EC 1.8.2.2). Catalysed by thiosulfate dehydrogenase: KUK_0752, KUK_1348.
(Z)-But-2-ene-1,2,3-tricarboxylate <=> (2S,3R)-3-Hydroxybutane-1,2,3-tricarboxylate. (2S,3R)-3-Hydroxybutane-1,2,3-tricarboxylate <=> (Z)-But-2-ene-1,2,3-tricarboxylate + H2O (R04425, EC 4.2.1.99). Catalysed by aconitate hydratase 2 / 2-methylisocitrate dehydratase: acnB.
Acetaldehyde <=> Acetate. Acetaldehyde + NAD+ + H2O <=> Acetate + NADH + H+ (R00710, EC 1.2.1.3). Catalysed by alcohol / (R,R)-butanediol / aldehyde dehydrogenase: adh (KUK_0981).
Succinate <=> Succinyl-CoA. Succinyl-CoA + Acetate <=> Acetyl-CoA + Succinate (R10343, EC 2.8.3.18). Catalysed by succinyl-CoA:acetate CoA-transferase: KUK_1431.
Pyruvate <=> Acetyl-CoA. Pyruvate + CoA + NAD+ <=> Acetyl-CoA + CO2 + NADH + H+ (R00209, EC 1.2.1.104). Catalysed by pyruvate dehydrogenase E1 component: aceE (KUK_0619); dihydrolipoyl dehydrogenase: odhL (KUK_0572), lpdA (KUK_0621); pyruvate dehydrogenase E2 component (dihydrolipoyllysine-residue acetyltransferase): aceF (KUK_0620).
Succinate semialdehyde <=> Succinate. Succinate semialdehyde + NAD+ + H2O <=> Succinate + NADH + H+ (R00713, EC 1.2.1.16). Catalysed by succinate-semialdehyde dehydrogenase / glutarate-semialdehyde dehydrogenase: KUK_0674, gabD.
Succinate semialdehyde <=> Succinate. Succinate semialdehyde + NADP+ + H2O <=> Succinate + NADPH + H+ (R00714, EC 1.2.1.16, 1.2.1.79). Catalysed by succinate-semialdehyde dehydrogenase / glutarate-semialdehyde dehydrogenase: KUK_0674, gabD.
2-Oxoglutarate <=> Succinyl-CoA. 2-Oxoglutarate + CoA + NAD+ <=> Succinyl-CoA + CO2 + NADH + H+ (R08549, EC 1.2.1.105). Catalysed by 2-oxoglutarate dehydrogenase E1 component: sucA (KUK_0570); dihydrolipoyl dehydrogenase: odhL, lpdA; 2-oxoglutarate dehydrogenase E2 component (dihydrolipoamide succinyltransferase): KUK_0571.
L-Glutamate <=> L-Glutamyl-tRNA(Glu). tRNA(Glu) + L-Glutamate + ATP <=> L-Glutamyl-tRNA(Glu) + Diphosphate + AMP (R05578, EC 6.1.1.17). Catalysed by glutamyl-tRNA synthetase: gltX (KUK_0282).
L-Glutamyl-tRNA(Glu) <=> (S)-4-Amino-5-oxopentanoate. L-Glutamyl-tRNA(Glu) + NADPH + H+ <=> (S)-4-Amino-5-oxopentanoate + tRNA(Glu) + NADP+ (R04109, EC 1.2.1.70). Catalysed by glutamyl-tRNA reductase: KUK_1240.
(S)-4-Amino-5-oxopentanoate <=> 5-Aminolevulinate. 5-Aminolevulinate <=> (S)-4-Amino-5-oxopentanoate (R02272, EC 5.4.3.8). Catalysed by glutamate-1-semialdehyde 2,1-aminomutase: hemL (KUK_0263).
5-Aminolevulinate <=> Porphobilinogen. 2 5-Aminolevulinate <=> Porphobilinogen + 2 H2O (R00036, EC 4.2.1.24). Catalysed by porphobilinogen synthase: KUK_0807.
Porphobilinogen <=> Hydroxymethylbilane. 4 Porphobilinogen + H2O <=> Hydroxymethylbilane + 4 Ammonia (R00084, EC 2.5.1.61). Catalysed by hydroxymethylbilane synthase: hemC (KUK_1261).
Hydroxymethylbilane <=> Uroporphyrinogen III. Hydroxymethylbilane <=> Uroporphyrinogen III + H2O (R03165, EC 4.2.1.75). Catalysed by uroporphyrinogen-III synthase: hemD (KUK_1260).
3-Phospho-D-glycerate <=> 3-Phosphonooxypyruvate. 3-Phospho-D-glycerate + NAD+ <=> 3-Phosphonooxypyruvate + NADH + H+ (R01513, EC 1.1.1.95). Catalysed by D-3-phosphoglycerate dehydrogenase / 2-oxoglutarate reductase: serA (KUK_0916).
D-Ribose 5-phosphate <=> 5-Phospho-alpha-D-ribose 1-diphosphate. ATP + D-Ribose 5-phosphate <=> AMP + 5-Phospho-alpha-D-ribose 1-diphosphate (R01049, EC 2.7.6.1). Catalysed by ribose-phosphate pyrophosphokinase: prs (KUK_0928).
D-Lysine <=> 6-Amino-2-oxohexanoate. D-Lysine + 2-Oxo acid <=> 6-Amino-2-oxohexanoate + D-Amino acid (R02851, EC 2.6.1.21). Catalysed by D-alanine transaminase: KUK_1069.
L-Serine <=> O-Acetyl-L-serine. L-Serine + Acetyl-CoA <=> O-Acetyl-L-serine + CoA (R00586, EC 2.3.1.30). Catalysed by serine O-acetyltransferase: KUK_1457.
Hydrogen sulfide + O-Acetyl-L-serine <=> Acetate + L-Cysteine. O-Acetyl-L-serine + Hydrogen sulfide <=> L-Cysteine + Acetate (R00897, EC 2.5.1.47). Catalysed by cysteine synthase: KUK_0536.
L-Serine <=> 5,10-Methylenetetrahydromethanopterin. L-Serine + 5,6,7,8-Tetrahydromethanopterin <=> 5,10-Methylenetetrahydromethanopterin + Glycine + H2O (R09099, EC 2.1.2.1). Catalysed by glycine hydroxymethyltransferase: glyA.
2-Phospho-D-glycerate <=> 3-Phospho-D-glycerate (R01518, EC 5.4.2.11). Catalysed by 2,3-bisphosphoglycerate-dependent phosphoglycerate mutase: gpmA (KUK_1131).
alpha-D-Glucose 6-phosphate <=> beta-D-Fructose 6-phosphate (R02740, EC 5.3.1.9). Catalysed by glucose-6-phosphate isomerase: pgi.
3-Fumarylpyruvate <=> Fumarate + Pyruvate. 3-Fumarylpyruvate + H2O <=> Fumarate + Pyruvate (R01085, EC 3.7.1.20). Catalysed by fumarylpyruvate hydrolase: KUK_1442.
4-Hydroxybenzoate <=> Phenol. 4-Hydroxybenzoate <=> Phenol + CO2 (R01238, EC 4.1.1.61). Catalysed by flavin prenyltransferase: KUK_1244.
D-Gluconic acid <=> 2-Keto-D-gluconic acid. D-Gluconic acid + FAD <=> 2-Keto-D-gluconic acid + FADH2 (R01741, EC 1.1.99.3). Catalysed by gluconate 2-dehydrogenase (acceptor) , cytochrome c subunit: adhB (KUK_0751).
L-Aspartate 4-semialdehyde <=> (2S,4S)-4-Hydroxy-2,3,4,5-tetrahydrodipicolinate. L-Aspartate 4-semialdehyde + Pyruvate <=> (2S,4S)-4-Hydroxy-2,3,4,5-tetrahydrodipicolinate + H2O (R10147, EC 4.3.3.7). Catalysed by 4-hydroxy-tetrahydrodipicolinate synthase: dapA (KUK_0194).
Ammonia <=> L-Glutamine. ATP + L-Glutamate + Ammonia <=> ADP + Orthophosphate + L-Glutamine (R00253, EC 6.3.1.2). Catalysed by glutamine synthetase: glnA (KUK_0240).
Thiosulfate <=> Sulfite. Thiosulfate + Cyanide ion <=> Sulfite + Thiocyanate (R01931, EC 2.8.1.1). Catalysed by thiosulfate/3-mercaptopyruvate sulfurtransferase: KUK_0221.
D-Glucose 1-phosphate <=> UDP-glucose. UTP + D-Glucose 1-phosphate <=> Diphosphate + UDP-glucose (R00289, EC 2.7.7.9). Catalysed by UTP--glucose-1-phosphate uridylyltransferase: gtaB (KUK_1350).
O-Phospho-L-serine <=> L-Serine. O-Phospho-L-serine + H2O <=> L-Serine + Orthophosphate (R00582, EC 3.1.3.3). Catalysed by phosphoserine phosphatase: serB (KUK_0094).
Ethanol <=> Acetaldehyde. Ethanol + NAD+ <=> Acetaldehyde + NADH + H+ (R00754, EC 1.1.1.1). Catalysed by alcohol / (R,R)-butanediol / aldehyde dehydrogenase: adh.
D-Fructose 1-phosphate <=> Glycerone phosphate. D-Fructose 1-phosphate <=> Glycerone phosphate + D-Glyceraldehyde (R02568, EC 4.1.2.13). Catalysed by fructose-bisphosphate aldolase, class II: fba.
D-Glucose 1-phosphate <=> alpha-D-Glucose 6-phosphate (R00959, EC 5.4.2.2). Catalysed by phosphomannomutase / phosphoglucomutase: KUK_0934.
Pyridoxamine <=> Pyridoxal. Pyridoxamine + H2O + Oxygen <=> Pyridoxal + Ammonia + Hydrogen peroxide (R01710, EC 1.4.3.5). Catalysed by pyridoxamine 5'-phosphate oxidase: pdxH (KUK_0340).
Pyridoxine <=> Pyridoxal. Pyridoxine + Oxygen <=> Pyridoxal + Hydrogen peroxide (R01711, EC 1.4.3.5). Catalysed by pyridoxamine 5'-phosphate oxidase: pdxH.
L-Homoserine <=> O-Phospho-L-homoserine. ATP + L-Homoserine <=> ADP + O-Phospho-L-homoserine (R01771, EC 2.7.1.39). Catalysed by homoserine kinase type II: thrB (KUK_0408).
O-Phospho-L-homoserine <=> L-Threonine. O-Phospho-L-homoserine + H2O <=> L-Threonine + Orthophosphate (R01466, EC 4.2.3.1). Catalysed by threonine synthase: thrC (KUK_1004).
L-Homoserine <=> L-Aspartate 4-semialdehyde. L-Homoserine + NAD+ <=> L-Aspartate 4-semialdehyde + NADH + H+ (R01773, EC 1.1.1.3). Catalysed by homoserine dehydrogenase: KUK_1005.
L-Homoserine <=> L-Aspartate 4-semialdehyde. L-Homoserine + NADP+ <=> L-Aspartate 4-semialdehyde + NADPH + H+ (R01775, EC 1.1.1.3). Catalysed by homoserine dehydrogenase: KUK_1005.
L-Homoserine <=> O-Succinyl-L-homoserine. Succinyl-CoA + L-Homoserine <=> CoA + O-Succinyl-L-homoserine (R01777, EC 2.3.1.46). Catalysed by homoserine O-acetyltransferase/O-succinyltransferase: metX (KUK_1433).
N-Succinyl-LL-2,6-diaminoheptanedioate <=> LL-2,6-Diaminoheptanedioate. N-Succinyl-LL-2,6-diaminoheptanedioate + H2O <=> Succinate + LL-2,6-Diaminoheptanedioate (R02734, EC 3.5.1.18). Catalysed by succinyl-diaminopimelate desuccinylase: dapE (KUK_0706).
LL-2,6-Diaminoheptanedioate <=> meso-2,6-Diaminoheptanedioate (R02735, EC 5.1.1.7). Catalysed by diaminopimelate epimerase: dapF (KUK_1164).
meso-2,6-Diaminoheptanedioate <=> L-Lysine. meso-2,6-Diaminoheptanedioate <=> L-Lysine + CO2 (R00451, EC 4.1.1.20). Catalysed by diaminopimelate decarboxylase: lysA (KUK_0799).
O-Phospho-L-serine <=> 3-Phosphonooxypyruvate. O-Phospho-L-serine + 2-Oxoglutarate <=> 3-Phosphonooxypyruvate + L-Glutamate (R04173, EC 2.6.1.52). Catalysed by phosphoserine aminotransferase: serC (KUK_0427).
2,3,4,5-Tetrahydrodipicolinate <=> (2S,4S)-4-Hydroxy-2,3,4,5-tetrahydrodipicolinate. 2,3,4,5-Tetrahydrodipicolinate + NAD+ + H2O <=> (2S,4S)-4-Hydroxy-2,3,4,5-tetrahydrodipicolinate + NADH + H+ (R04198, EC 1.17.1.8). Catalysed by 4-hydroxy-tetrahydrodipicolinate reductase: dapB (KUK_0152).
2,3,4,5-Tetrahydrodipicolinate <=> (2S,4S)-4-Hydroxy-2,3,4,5-tetrahydrodipicolinate. 2,3,4,5-Tetrahydrodipicolinate + NADP+ + H2O <=> (2S,4S)-4-Hydroxy-2,3,4,5-tetrahydrodipicolinate + NADPH + H+ (R04199, EC 1.17.1.8). Catalysed by 4-hydroxy-tetrahydrodipicolinate reductase: dapB.
2,3,4,5-Tetrahydrodipicolinate <=> N-Succinyl-2-L-amino-6-oxoheptanedioate. Succinyl-CoA + 2,3,4,5-Tetrahydrodipicolinate + H2O <=> CoA + N-Succinyl-2-L-amino-6-oxoheptanedioate (R04365, EC 2.3.1.117). Catalysed by 2,3,4,5-tetrahydropyridine-2,6-dicarboxylate N-succinyltransferase: dapD (KUK_0705).
N-Succinyl-LL-2,6-diaminoheptanedioate <=> N-Succinyl-2-L-amino-6-oxoheptanedioate. N-Succinyl-LL-2,6-diaminoheptanedioate + 2-Oxoglutarate <=> N-Succinyl-2-L-amino-6-oxoheptanedioate + L-Glutamate (R04475, EC 2.6.1.17). Catalysed by acetylornithine/N-succinyldiaminopimelate aminotransferase: argD (KUK_0911).
Ethanol <=> Acetaldehyde. Ethanol + Ubiquinone <=> Acetaldehyde + Ubiquinol (R09479, EC 1.1.5.5). Catalysed by alcohol dehydrogenase (quinone), cytochrome c subunit: adhB.

[Other genes on the map]
fdx (KUK_0510): ferredoxin [K04755]

[Related pathways]
Glycolysis / Gluconeogenesis; Citrate cycle (TCA cycle); Pentose phosphate pathway; Fructose and mannose metabolism; Purine metabolism; Glycine, serine and threonine metabolism; Lysine biosynthesis; Lysine degradation; Tyrosine metabolism; Phenylalanine metabolism; Inositol phosphate metabolism; Pyruvate metabolism; Glyoxylate and dicarboxylate metabolism; Methane metabolism; Carbon fixation by Calvin cycle; Other carbon fixation pathways; Vitamin B6 metabolism; Nicotinate and nicotinamide metabolism; Nitrogen metabolism; Sulfur metabolism
